One subsystem of GCF_900114575.1 (pascalaldo/bigg_models_data), a genome-scale metabolic model of an organism or community that the file does not name: 5 reactions and 1 gene.
The model file names no subsystems; reactions are grouped by the subsystem or pathway that their identifiers have in BiGG, VMH, KEGG or MetaCyc, so a group may be only a fragment of its pathway.

reaction | equation | compartment | EC | gene rule | PMID
Beta Alaninamide amidohydrolase | Beta Alaninamide + H2O -> Beta-Alanine + Ammonium | cytosol | - | CLOINNGCF_900114575_16700 | -
Beta alanine L alanine dipeptidase | Beta alanylL alanine + H2O -> D-Alanine + L-Alanine | cytosol | - | CLOINNGCF_900114575_16700 | -
Beta alanine beta alanine dipeptidase | Beta alanyl beta alanine + H2O -> 2 D-Alanine | cytosol | - | CLOINNGCF_900114575_16700 | -
Beta alanine L glycine dipeptidase | Beta alanylL glycine + H2O -> D-Alanine + Glycine | cytosol | - | CLOINNGCF_900114575_16700 | -
Beta alanine L leucine dipeptidase | Beta alanylL leucine + H2O -> D-Alanine + L-Leucine | cytosol | - | CLOINNGCF_900114575_16700 | -

Subsystem: Alternate Carbon and Nitrogen source, Dipeptide Metabolism